AGORA2 Escherichia coli 201600 1: genome-scale metabolic model of Escherichia coli 201600 1 (version 2.01)
AGORA2 reconstructs the metabolism of human-associated microbes: drafts from KBase/ModelSEED refined with the DEMETER pipeline (Heinken et al. 2023, PMID 36658342).

The model has 3586 reactions, 3117 metabolites and 1376 genes. Metabolites by compartment: cytosol 1993, extracellular space 562, periplasm 562.

Subsystems (reactions, genes):
- Transport, periplasmatic: 1155, 0
- Exchange/demand reaction: 583, 113
- Glycerophospholipid metabolism: 203, 70
- Drug metabolism: 184, 3
- Fatty acid synthesis: 131, 10
- Nucleotide interconversion: 87, 75
- Arginine and proline metabolism: 44, 65
- Cell wall biosynthesis: 39, 40
- Glycolysis/gluconeogenesis: 38, 67
- Reactions with no subsystem: 38, 17
- Xenobiotics metabolism: 35, 38
- Phenylalanine metabolism: 33, 38
- Pyruvate metabolism: 33, 69
- Valine, leucine, and isoleucine metabolism: 31, 36
- Lipopolysaccharide biosynthesis: 30, 29
- Pentose phosphate pathway: 29, 39
- Methionine and cysteine metabolism: 29, 39
- Folate metabolism: 29, 34
- Fructose and mannose metabolism: 29, 56
- Pentose and glucuronate interconversions: 28, 49
- Ubiquinone and other terpenoid-quinone biosynthesis: 27, 16
- Starch and sucrose metabolism: 27, 33
- Citric acid cycle: 26, 36
- Flavonoid, isoflavonoid, and polyphenol metabolism: 23, 20
- Pyrimidine synthesis: 23, 22
- Glyoxylate and dicarboxylate metabolism: 22, 44
- Lysine metabolism: 22, 25
- Glycine, serine, alanine, and threonine metabolism: 22, 39
- Fatty acid oxidation: 21, 20
- Vitamin B12 metabolism: 21, 14
- Terpenoid backbone biosynthesis: 20, 16
- Biotin metabolism: 19, 13
- NAD metabolism: 19, 26
- Tryptophan metabolism: 18, 27
- Peptide metabolism: 18, 10
- Purine catabolism: 17, 25
- Aminosugar metabolism: 17, 29
- Pyrimidine catabolism: 16, 18
- Propanoate metabolism: 16, 29
- Vitamin B2 metabolism: 16, 19
- Histidine metabolism: 16, 17
- Vitamin B6 metabolism: 15, 19
- Miscellaneous: 15, 29
- Thiamine metabolism: 15, 20
- Galactose metabolism: 15, 24
- CoA synthesis: 13, 11
- Purine synthesis: 13, 13
- Glutamate metabolism: 12, 22
- Sulfur metabolism: 12, 20
- Alanine and aspartate metabolism: 12, 15
- Glutathione metabolism: 11, 24
- Inositol phosphate metabolism: 11, 10
- Tyrosine metabolism: 10, 18
- Sphingolipid metabolism: 10, 6
- Butanoate metabolism: 9, 9
- Heme synthesis: 9, 11
- Ascorbate and aldarate metabolism: 8, 15
- Beta-alanine metabolism: 8, 17
- Urea cycle: 8, 18
- Nitrogen metabolism: 7, 6
- Bile acid metabolism: 6, 2
- Plant polysaccharide degradation: 6, 5
- Nucleotide sugar metabolism: 6, 17
- N-glycan degradation: 6, 6
- Others: 6, 8
- Vitamin A metabolism: 6, 13
- Methane metabolism: 5, 7
- Cholesterol metabolism: 5, 5
- O-glycan degradation: 5, 3
- Unassigned: 5, 8
- Aminobenzoate degradation: 4, 6
- Nucleotide salvage pathway: 4, 6
- Phenylpropanoid biosynthesis: 4, 2
- Squalene and cholesterol synthesis: 4, 7
- Primary amine metabolism: 4, 5
- Geraniol degradation: 4, 8
- Fluorobenzoate degradation: 3, 1
- Benzoate degradation: 3, 2
- Tetrahydrobiopterin metabolism: 3, 2
- Fatty acid biosynthesis: 3, 2
- ROS detoxification: 3, 8
- Zeatin biosynthesis: 2, 2
- Toluene degradation: 2, 3
- Atrazine degradation: 2, 2
- Steroid metabolism: 2, 4
- Biosynthesis of siderophore group nonribosomal peptides: 2, 3
- Polyketide sugar unit biosynthesis: 2, 1
- Diterpenoid biosynthesis: 2, 1
- tRNA Charging: 2, 3
- Taurine and hypotaurine metabolism: 2, 6
- Histone phosphorylation: 2, 7
- Limonene and pinene degradation: 2, 2
- Naphthalene degradation: 2, 3
- CoA catabolism: 2, 3
- Selenoamino acid metabolism: 2, 4
- Carbon fixation pathways in prokaryotes: 1, 4
- Glycine, serine and threonine metabolism: 1, 1
- Ether lipid metabolism: 1, 1
- Transport, extracellular: 1, 0
- C5-branched dibasic acid metabolism: 1, 2
- Nicotine degradation: 1, 1
- Heparan sulfate degradation: 1, 1
- Glycosphingolipid metabolism: 1, 1
- Arachidonic acid metabolism: 1, 2
- D-Arginine and D-ornithine metabolism: 1, 2
- Cyanoamino acid metabolism: 1, 2
- Oxidative phosphorylation: 1, 2
- Lipoate metabolism: 1, 2
- Carbon fixation in photosynthetic organisms: 1, 1
- Isoquinoline alkaloid biosynthesis: 1, 1
- Bile acid synthesis: 1, 8